Amino sugar and nucleotide sugar metabolism in Capnocytophaga sputigena
Subsystem of 1019.50 (emmamglass/PATHGENN), a genome-scale metabolic model of Capnocytophaga sputigena. It holds 19 reactions and 30 genes.
The model file names no subsystems; reactions are grouped by the subsystem or pathway that their identifiers have in BiGG, VMH, KEGG or MetaCyc, so a group may be only a fragment of its pathway.
Gene identifiers with a prefix, such as capn:CBG49_03895, appear to be sequence matches in KEGG and can belong to other species.

1. CDP-4-dehydro-3,6-dideoxy-D-glucose:NAD+ 3-oxydoreductase (rxn02432_c), EC 1.17.1.1
   CDP-4-dehydro-3,6-dideoxy-D-glucose + H2O + NAD <-> CDP-4-dehydro-6-deoxy-D-glucose + NADH + H+  (cytosol)
   Genes: capn:CBG49_03895 or sdl:Sdel_1788 or chri:DK842_08150 or capn:CBG49_03875

2. CDP-4-dehydro-3,6-dideoxy-D-glucose:NADP+ 3-oxydoreductase (rxn02433_c), EC 1.17.1.1
   H2O + NADP + CDP-4-dehydro-3,6-dideoxy-D-glucose <-> NADPH + H+ + CDP-4-dehydro-6-deoxy-D-glucose  (cytosol)
   Genes: capn:CBG49_03895 or sdl:Sdel_1788 or chri:DK842_08150 or capn:CBG49_03875

3. chitobiose N-acetylglucosaminohydrolase (rxn15005_c), EC 3.2.1.52
   Chitobiose + H2O <-> 2 N-Acetyl-beta-D-glucosamine  (cytosol)
   Genes: cspu:CGC55_04850 or aswu:HUW51_05890 or gdj:Gdia_1396 or cspu:CGC55_10695 or cspu:CGC55_05845 or alus:STSP2_03116 or ecog:FIV45_17100 or fls:GLV81_17580 or cspu:CGC55_04020 or pth:PTH_2281 or cspu:CGC55_02150

4. N-acetyl-D-glucosamine 2-epimerase (rxn15161_c), EC 5.1.3.8
   N-Acetyl-beta-D-glucosamine <-> N-Acetyl-D-mannosamine  (cytosol)
   Genes: cspu:CGC55_13475

5. N-Acetylneuraminate pyruvate-lyase (N-acetyl-D-mannosamine-forming) (rxn15267_c), EC 4.1.3.3
   5-acetamido-3,5-dideoxy-D-glycero-beta-D-galacto-non-2-ulopyranosonate <-> Pyruvate + N-Acetyl-D-mannosamine  (cytosol)
   Genes: cspu:CGC55_13490

6. Udp-4-Deoxy-4-Formamido-L-Arabinose:Undecaprenyl-Phosphate 4-Deoxy-4-Formamido-L-Arabinosyltransferase (rxn07476_c), EC 2.4.2.-, 2.7.8.30
   Undecaprenylphosphate + UDP-L-Ara4FN + H+ <-> Undecaprenyl phosphate alpha-L-Ara4FN + UDP  (cytosol)
   Genes: dbr:Deba_2097

7. Glucosamine-1-Phosphate N-Acetyltransferase (rxn30020_c), EC 2.3.1.157
   D-Glucosamine1-phosphate + Acetyl-CoA -> CoA + H+ + N-Acetyl-D-glucosamine1-phosphate  (cytosol)
   Genes: vin:AKJ08_2529

8. Udp-N-Acetylglucosamine Diphosphorylase (rxn30068_c), EC 2.7.7.23
   N-Acetyl-D-glucosamine1-phosphate + UTP <-> PPi + UDP-N-acetylglucosamine  (cytosol)
   Genes: vin:AKJ08_2529

9. UDP-N-acetyl-D-glucosamine 2-epimerase (rxn00297_c), EC 5.1.3.14
   UDP-N-acetylglucosamine <-> UDP-N-acetyl-D-mannosamine  (cytosol)
   Genes: xdo:XDD1_0162

10. Phosphoenolpyruvate:Udp-N-Acetyl-D-Glucosamine 1-Carboxyvinyl-Transferase (rxn00461_c), EC 2.5.1.7
   UDP-N-acetylglucosamine + Phosphoenolpyruvate -> UDP-N-acetylglucosamine enolpyruvate + Phosphate  (cytosol)
   Genes: cspu:CGC55_02870

11. UDP-N-acetylmuramate:NADP+ oxidoreductase (rxn02285_c), EC 1.1.1.158, 1.3.1.98
   UDP-MurNAc + NADP <-> UDP-N-acetylglucosamine enolpyruvate + NADPH + H+  (cytosol)
   Genes: cspu:CGC55_02020

12. UDP-N-acetylmuramate:NADP+ oxidoreductase (rxn02284_c), EC 1.1.1.158, 1.3.1.98
   UDP-MurNAc + NAD <-> NADH + H+ + UDP-N-acetylglucosamine enolpyruvate  (cytosol)
   Genes: cspu:CGC55_02020

13. Udp-N-Acetylglucosamine Hydro-Lyase (Inverting; Udp-2-Acetamido-2,6-Dideoxy-Beta-L-Arabino-Hexos-4-Ulose-Forming) (rxn16543_c), EC 4.2.1.115
   UDP-N-acetylglucosamine -> UDP-2-acetamido-2,6-dideoxy-beta-L-arabino-4-hexulose + H2O  (cytosol)
   Genes: coc:Coch_1109

14. UDP-N-acetyl-D-glucosamine:NAD+ 6-oxidoreductase (rxn00298_c), EC 1.1.1.136
   H2O + 2 NAD + UDP-N-acetylglucosamine <-> UDP-N-acetyl-D-glucosaminouronate + 2 NADH + 3 H+  (cytosol)
   Genes: hsc:HVS_10085

15. CDPglucose 4,6-hydro-lyase (rxn01750_c), EC 4.2.1.45
   CDP-glucose -> CDP-4-dehydro-6-deoxy-D-glucose + H2O  (cytosol)
   Genes: coc:Coch_0709

16. Atp:D-Glucosamine 6-Phosphotransferase (rxn31936_c), EC 2.7.1.1, 2.7.1.8
   GLUM + ATP <-> ADP + H+ + D-Glucosamine phosphate  (cytosol)
   Genes: chrz:CO230_10410

17. D-Glucosamine-6-Phosphate Aminohydrolase (Ketol Isomerizing) (rxn15061_c), EC 3.5.99.6
   H2O + D-Glucosamine phosphate <-> NH3 + 6-O-phosphonato-beta-D-fructofuranose  (cytosol)
   Genes: cspu:CGC55_06210

18. rxn04703 (rxn04703_c), EC 1.1.1.-
   UDP-N-acetyl-D-galactosamine + H2O + 2 NAD <-> UDP-N-acetyl-D-galactosaminuronic acid + 2 NADH + 3 H+  (cytosol)
   Genes: cspu:CGC55_10725

19. rxn02974 (rxn02974_c), EC 1.-.-.-, 1.1.1.342
   NADPH + H+ + CDP-4-dehydro-3,6-dideoxy-D-glucose <-> CDPparatose + NADP  (cytosol)
   Genes: apoc:APORC_0917 or pmx:PERMA_1994